A KEGG organism pathway
Organism: Athene cunicularia (burrowing owl) (Eukaryotes > Animals > Birds > Strigiformes)
Genes are placed on KEGG's reference pathway by orthology. The organism may not use every step.
Only part of this genome's gene assignments is listed here. (part 2 of 12)

## Reaction sequence 6
5) Glycerone phosphate <=> D-Glyceraldehyde 3-phosphate. D-Glyceraldehyde 3-phosphate <=> Glycerone phosphate (R01015, EC 5.3.1.1). Catalysed by triosephosphate isomerase (TIM): TPI1 (113476947).
6) D-Glyceraldehyde 3-phosphate <=> 3-Phospho-D-glyceroyl phosphate. D-Glyceraldehyde 3-phosphate + Orthophosphate + NAD+ <=> 3-Phospho-D-glyceroyl phosphate + NADH + H+ (R01061, EC 1.2.1.12). Catalysed by glyceraldehyde 3-phosphate dehydrogenase (phosphorylating): GAPDH (113479368).
7) 3-Phospho-D-glyceroyl phosphate <=> 3-Phospho-D-glycerate. ATP + 3-Phospho-D-glycerate <=> ADP + 3-Phospho-D-glyceroyl phosphate (R01512, EC 2.7.2.3). Catalysed by phosphoglycerate kinase: PGK1 (113479985).
8) 3-Phospho-D-glycerate <=> 2-Phospho-D-glycerate. 2-Phospho-D-glycerate <=> 3-Phospho-D-glycerate (R01518, EC 5.4.2.11). Catalysed by 2,3-bisphosphoglycerate-dependent phosphoglycerate mutase: PGAM1 (113481406); bisphosphoglycerate/phosphoglycerate mutase: BPGM (113491488).
9) 2-Phospho-D-glycerate <=> Phosphoenolpyruvate. 2-Phospho-D-glycerate <=> Phosphoenolpyruvate + H2O (R00658, EC 4.2.1.11). Catalysed by enolase 1/2/3: ENO2 (113476873), ENO1 (113487893); enolase 4: ENO4 (113481602).
10) Phosphoenolpyruvate <=> Pyruvate. ATP + Pyruvate <=> ADP + Phosphoenolpyruvate (R00200, EC 2.7.1.40). Catalysed by pyruvate kinase: PKM (113483837).

## Reaction sequence 7
1) 1-Phosphatidyl-D-myo-inositol <=> (GlcNAc)1 (Ino-P)1. UDP-N-acetyl-D-glucosamine + 1-Phosphatidyl-D-myo-inositol <=> UDP + G00143 (R05916, EC 2.4.1.198). Catalysed by phosphatidylinositol N-acetylglucosaminyltransferase subunit A: PIGA (113481627); phosphatidylinositol N-acetylglucosaminyltransferase subunit H: PIGH (113480414); phosphatidylinositol N-acetylglucosaminyltransferase subunit C: PIGC (113482711); phosphatidylinositol N-acetylglucosaminyltransferase subunit Q: PIGQ (113485708); phosphatidylinositol N-acetylglucosaminyltransferase subunit P: PIGP (113484578); dolichol phosphate-mannose biosynthesis regulatory protein: DPM2 (113486390); phosphatidylinositol N-acetylglucosaminyltransferase subunit Y: PIGY (113479527).
2) (GlcNAc)1 (Ino-P)1 <=> (GlcN)1 (Ino-P)1. G00143 + H2O <=> G00144 + Acetate (R05917, EC 3.5.1.89). Catalysed by N-acetylglucosaminylphosphatidylinositol deacetylase: PIGL (113487384).
3) (GlcN)1 (Ino-P)1 <=> (GlcN)1 (Ino(acyl)-P)1. G00144 + Palmitoyl-CoA <=> G00145 + CoA (R05918, EC 2.3.-.-). Catalysed by glucosaminylphosphatidylinositol acyltransferase: PIGW (113487257).
4) (GlcN)1 (Ino(acyl)-P)1 <=> (GlcN)1 (Ino(acyl)-P)1 (Man)1. Dolichyl phosphate D-mannose + G00145 <=> Dolichyl phosphate + G00146 (R05919, EC 2.4.1.-). Catalysed by GPI mannosyltransferase 1 subunit M: PIGM (113477682); GPI mannosyltransferase 1 subunit X: PIGX (113483658).
5) (GlcN)1 (Ino(acyl)-P)1 (Man)1 <=> (GlcN)1 (Ino(acyl)-P)1 (Man)2. G00146 + Dolichyl phosphate D-mannose <=> G13128 + Dolichyl phosphate (R12350, EC 2.4.1.-). Catalysed by GPI mannosyltransferase 2: PIGV (113488393).
6) (GlcN)1 (Ino(acyl)-P)1 (Man)2 <=> (GlcN)1 (Ino(acyl)-P)1 (Man)2 (EtN)1 (P)1. G13128 + Phosphatidylethanolamine <=> G00148 + 1,2-Diacyl-sn-glycerol (R12351, EC 2.7.-.-). Catalysed by GPI ethanolamine phosphate transferase 1: PIGN (113476961).
7) (GlcN)1 (Ino(acyl)-P)1 (Man)2 (EtN)1 (P)1 <=> (GlcN)1 (Ino(acyl)-P)1 (Man)3 (EtN)1 (P)1. Dolichyl phosphate D-mannose + G00148 <=> Dolichyl phosphate + G00149 (R05922, EC 2.4.1.-). Catalysed by GPI mannosyltransferase 3: PIGB (113483925).
8) (GlcN)1 (Ino(acyl)-P)1 (Man)3 (EtN)1 (P)1 <=> (GlcN)1 (Ino(acyl)-P)1 (Man)3 (EtN)2 (P)2. Phosphatidylethanolamine + G00149 <=> 1,2-Diacyl-sn-glycerol + G13044 (R08107, EC 2.7.-.-). Catalysed by GPI ethanolamine phosphate transferase 2/3 subunit F: PIGF (113477692); GPI ethanolamine phosphate transferase 3 subunit O: PIGO (113489628).
9) (GlcN)1 (Ino(acyl)-P)1 (Man)3 (EtN)2 (P)2 <=> (GlcN)1 (Ino(acyl)-P)1 (Man)3 (EtN)3 (P)3. Phosphatidylethanolamine + G13044 <=> 1,2-Diacyl-sn-glycerol + G13152 (R12702, EC 2.7.-.-). Catalysed by GPI ethanolamine phosphate transferase 2/3 subunit F: PIGF; ethanolamine phosphate transferase 2 subunit G: PIGG (113489983).

## Reaction sequence 8
1) Oxaloacetate <=> Phosphoenolpyruvate. GTP + Oxaloacetate <=> GDP + Phosphoenolpyruvate + CO2 (R00431, EC 4.1.1.32). Catalysed by phosphoenolpyruvate carboxykinase (GTP): PCK1 (113487471). Alternatively: ITP + Oxaloacetate <=> IDP + Phosphoenolpyruvate + CO2 (R00726, EC 4.1.1.32). Catalysed by phosphoenolpyruvate carboxykinase (GTP): PCK1.
2) Phosphoenolpyruvate <=> 2-Phospho-D-glycerate. Reaction R00658 (ENO2, ENO1, ENO4), as in step 9 of reaction sequence 6.
3) 2-Phospho-D-glycerate <=> 3-Phospho-D-glycerate. Reaction R01518 (PGAM1, BPGM), as in step 8 of reaction sequence 6.
4) 3-Phospho-D-glycerate <=> 3-Phospho-D-glyceroyl phosphate. Reaction R01512 (PGK1), as in step 7 of reaction sequence 6.
5) 3-Phospho-D-glyceroyl phosphate <=> D-Glyceraldehyde 3-phosphate. Reaction R01061 (GAPDH), as in step 6 of reaction sequence 6.
6) D-Glyceraldehyde 3-phosphate <=> Glycerone phosphate. Reaction R01015 (TPI1), as in step 5 of reaction sequence 6.
7) Glycerone phosphate + D-Glyceraldehyde 3-phosphate <=> D-Fructose 1,6-bisphosphate. Reaction R01068 (ALDOC, ALDOB), as in step 4 of reaction sequence 6.
8) D-Fructose 1,6-bisphosphate <=> D-Fructose 6-phosphate. D-Fructose 1,6-bisphosphate + H2O <=> D-Fructose 6-phosphate + Orthophosphate (R00762, EC 3.1.3.11). Catalysed by fructose-1,6-bisphosphatase I: 113490113, 113490176.

## Reaction sequence 9
1) (GlcNAc)3 (Man)5 (Asn)1 <=> (GlcNAc)3 (Man)3 (Asn)1. G00013 + 2 H2O <=> G00014 + 2 alpha-D-Mannose (R05984, EC 3.2.1.114). Catalysed by alpha-mannosidase II: MAN2A2 (113484037), MAN2A1 (113489918).
2) (GlcNAc)3 (Man)3 (Asn)1 <=> (GlcNAc)4 (Man)3 (Asn)1. UDP-N-acetyl-D-glucosamine + G00014 <=> UDP + G00015 (R05985, EC 2.4.1.143). Catalysed by alpha-1,6-mannosyl-glycoprotein beta-1,2-N-acetylglucosaminyltransferase: MGAT2 (113480379).
3) (GlcNAc)4 (Man)3 (Asn)1 <=> (GlcNAc)5 (Man)3 (Asn)1. UDP-N-acetyl-D-glucosamine + G00015 <=> UDP + G00019 (R05986, EC 2.4.1.144). Catalysed by beta-1,4-mannosyl-glycoprotein beta-1,4-N-acetylglucosaminyltransferase: MGAT3 (113490086).
4) From the product of step 2: (GlcNAc)4 (Man)3 (Asn)1 <=> (GlcNAc)5 (Man)3 (Asn)1. UDP-N-acetyl-D-glucosamine + G00015 <=> UDP + G00020 (R05987, EC 2.4.1.145). Catalysed by alpha-1,3-mannosylglycoprotein beta-1,4-N-acetylglucosaminyltransferase A/B: MGAT4A (113479732), MGAT4B (113485202), MGAT4D (113490483).
5) (GlcNAc)5 (Man)3 (Asn)1 <=> (GlcNAc)6 (Man)3 (Asn)1. UDP-N-acetyl-D-glucosamine + G00020 <=> UDP + G00021 (R05991, EC 2.4.1.155). Catalysed by alpha-1,3(6)-mannosylglycoprotein beta-1,6-N-acetyl-glucosaminyltransferase: MGAT5 (113482013); mannosyl alpha-1,6-glycoprotein beta-1,6-N-acetyl-glucosaminyltransferase, isozyme B: MGAT5B (113486784).
6) (GlcNAc)6 (Man)3 (Asn)1 <=> (GlcNAc)7 (Man)3 (Asn)1. UDP-N-acetyl-D-glucosamine + G00021 <=> UDP + G00022 (R05992, EC 2.4.1.201). Catalysed by alpha-1,3-mannosylglycoprotein beta-1,4-N-acetylglucosaminyltransferase C: 113488971, MGAT4C (113491133).
7) From the product of step 2: (GlcNAc)4 (Man)3 (Asn)1 <=> Core fucose. GDP-L-fucose + G00015 <=> GDP + Core fucose (R05988, EC 2.4.1.68). Catalysed by glycoprotein 6-alpha-L-fucosyltransferase: FUT8 (113480586).
8) Core fucose <=> (Gal)2 (GlcNAc)4 (LFuc)1 (Man)3 (Asn)1. 2 UDP-D-galactose + Core fucose <=> 2 UDP + G00017 (R05989, EC 2.4.1.38). Catalysed by beta-1,4-galactosyltransferase 1: B4GALT1 (113490200); beta-1,4-galactosyltransferase 2: B4GALT2 (113483103); beta-1,4-galactosyltransferase 3: B4GALT3 (113485122).
9) (Gal)2 (GlcNAc)4 (LFuc)1 (Man)3 (Asn)1 <=> DS 3. 2 CMP-N-acetylneuraminate + G00017 <=> 2 CMP + DS 3 (R05990, EC 2.4.3.1). Catalysed by beta-galactoside alpha-2,6-sialyltransferase (sialyltransferase 1): ST6GAL1 (113483390).

## Reaction sequence 10
1) AMP <=> IMP. AMP + H2O <=> IMP + Ammonia (R00181, EC 3.5.4.6). Catalysed by AMP deaminase: AMPD3 (113481324).
2) IMP <=> Inosine. IMP + H2O <=> Inosine + Orthophosphate (R01126, EC 3.1.3.5). Catalysed by 5'-nucleotidase: 113478938, 113481189, NT5C2 (113481519), NT5M (113485775), NT5C (113486743), NT5C1A (113488326); 5'-nucleotidase: NT5E (113477697).
3) From the substrate of step 1: AMP <=> Adenosine. AMP + H2O <=> Adenosine + Orthophosphate (R00183, EC 3.1.3.5). Catalysed by 5'-nucleotidase: 113478938, 113481189, NT5C2, NT5M, NT5C, NT5C1A; 5'-nucleotidase: NT5E.
4) Adenosine <=> Inosine. Adenosine + H2O <=> Inosine + Ammonia (R01560, EC 3.5.4.4). Catalysed by adenosine deaminase: ADA (113487593); purine-nucleoside/S-methyl-5'-thioadenosine phosphorylase / adenosine deaminase: LACC1 (113484196); adenosine deaminase CECR1: ADA2 (113491135).
5) Inosine <=> Hypoxanthine. Inosine + Orthophosphate <=> Hypoxanthine + alpha-D-Ribose 1-phosphate (R01863, EC 2.4.2.1). Catalysed by purine-nucleoside phosphorylase: PNP (113484265); purine-nucleoside/S-methyl-5'-thioadenosine phosphorylase / adenosine deaminase: LACC1.
6) Hypoxanthine <=> Xanthine. Hypoxanthine + NAD+ + H2O <=> Xanthine + NADH + H+ (R01768, EC 1.17.1.4). Catalysed by xanthine dehydrogenase/oxidase: XDH (113478412). Alternatively: Hypoxanthine + Oxygen + H2O <=> Xanthine + Hydrogen peroxide (R01769, EC 1.17.3.2). Catalysed by xanthine dehydrogenase/oxidase: XDH.
7) Xanthine <=> Urate. Xanthine + NAD+ + H2O <=> Urate + NADH + H+ (R02103, EC 1.17.1.4). Catalysed by xanthine dehydrogenase/oxidase: XDH. Alternatively: Xanthine + H2O + Oxygen <=> Urate + Hydrogen peroxide (R02107, EC 1.17.3.2). Catalysed by xanthine dehydrogenase/oxidase: XDH.

## Reaction sequence 11
1) ADP <=> dADP. dADP + Thioredoxin disulfide + H2O <=> Thioredoxin + ADP (R02017, EC 1.17.4.1). Catalysed by ribonucleoside-diphosphate reductase subunit M1: RRM1 (113476025); ribonucleoside-diphosphate reductase subunit M2: RRM2B (113476693), RRM2 (113478284).
2) dADP <=> dATP. ATP + dADP <=> ADP + dATP (R01137, EC 2.7.4.6). Catalysed by nucleoside-diphosphate kinase: NME7 (113478063), NME3 (113485532), 113486689, 113486690, 113491274; adenylate/nucleoside-diphosphate kinase: AK9 (113477777).
3) New starting compound: GDP <=> dGDP. dGDP + Thioredoxin disulfide + H2O <=> GDP + Thioredoxin (R02019, EC 1.17.4.1). Catalysed by ribonucleoside-diphosphate reductase subunit M1: RRM1; ribonucleoside-diphosphate reductase subunit M2: RRM2B, RRM2.
4) dGDP <=> dGTP. ATP + dGDP <=> ADP + dGTP (R01857, EC 2.7.4.6). Catalysed by nucleoside-diphosphate kinase: NME7, NME3, 113486689, 113486690, 113491274; adenylate/nucleoside-diphosphate kinase: AK9.
5) New starting compound: CDP <=> dCDP. dCDP + Thioredoxin disulfide + H2O <=> Thioredoxin + CDP (R02024, EC 1.17.4.1). Catalysed by ribonucleoside-diphosphate reductase subunit M1: RRM1; ribonucleoside-diphosphate reductase subunit M2: RRM2B, RRM2.
6) dCDP <=> dCTP. ATP + dCDP <=> ADP + dCTP (R02326, EC 2.7.4.6). Catalysed by nucleoside-diphosphate kinase: NME7, NME3, 113486689, 113486690, 113491274; adenylate/nucleoside-diphosphate kinase: AK9.
7) New starting compound: UDP <=> dUDP. dUDP + Thioredoxin disulfide + H2O <=> Thioredoxin + UDP (R02018, EC 1.17.4.1). Catalysed by ribonucleoside-diphosphate reductase subunit M1: RRM1; ribonucleoside-diphosphate reductase subunit M2: RRM2B, RRM2.
8) dUDP <=> dUTP. ATP + dUDP <=> ADP + dUTP (R02331, EC 2.7.4.6). Catalysed by nucleoside-diphosphate kinase: NME7, NME3, 113486689, 113486690, 113491274; adenylate/nucleoside-diphosphate kinase: AK9.

## Reaction sequence 12 (genes listed for only part of it)
1) UDP-glucose <=> UDP-glucuronate. UDP-glucose + H2O + 2 NAD+ <=> UDP-glucuronate + 2 NADH + 2 H+ (R00286, EC 1.1.1.22). Catalysed by UDPglucose 6-dehydrogenase: UGDH (113479351).
2) UDP-glucuronate <=> beta-D-Glucuronoside. UDP-glucuronate + ROH <=> UDP + beta-D-Glucuronoside (R01383, EC 2.4.1.17). Catalysed by glucuronosyltransferase: 113479846, 113482056.
3) beta-D-Glucuronoside <=> D-Glucuronate. H2O + beta-D-Glucuronoside <=> D-Glucuronate + Alcohol (R01478, EC 3.2.1.31). Catalysed by beta-glucuronidase: GUSB (113487085); klotho: KL (113487170).
4) D-Glucuronate <=> L-Gulonate. L-Gulonate + NADP+ <=> D-Glucuronate + NADPH + H+ (R01481, EC 1.1.1.2). Catalysed by alcohol dehydrogenase (NADP+): AKR1A1 (113482955).
5) L-Gulonate <=> 3-Dehydro-L-gulonate. L-Gulonate + NAD+ <=> 3-Dehydro-L-gulonate + NADH + H+ (R02640, EC 1.1.1.45). Catalysed by L-gulonate 3-dehydrogenase: CRYL1 (113482754).
6) 3-Dehydro-L-gulonate <=> L-Xylulose. Reaction R01905.
7) L-Xylulose <=> Xylitol. Xylitol + NADP+ <=> L-Xylulose + NADPH + H+ (R01904, EC 1.1.1.10). Catalysed by L-xylulose reductase: DCXR (113486844).
8) Xylitol <=> D-Xylulose. Xylitol + NAD+ <=> D-Xylulose + NADH + H+ (R01896, EC 1.1.1.14). Catalysed by L-iditol 2-dehydrogenase: SORD (113484137).
9) D-Xylulose <=> D-Xylulose 5-phosphate. ATP + D-Xylulose <=> ADP + D-Xylulose 5-phosphate (R01639, EC 2.7.1.17). Catalysed by xylulokinase: XYLB (113477171).

## Reaction sequence 13
1) (6Z,9Z,12Z,15Z,18Z,21Z)-Tetracosahexaenoyl-CoA => (2E,6Z,9Z,12Z,15Z,18Z,21Z)-Tetracosaheptaenoyl-CoA. (6Z,9Z,12Z,15Z,18Z,21Z)-Tetracosahexaenoyl-CoA + Oxygen <=> (2E,6Z,9Z,12Z,15Z,18Z,21Z)-Tetracosaheptaenoyl-CoA + Hydrogen peroxide (R07934, EC 1.3.3.6). Catalysed by acyl-CoA oxidase: ACOX3, ACOX1.
2) (2E,6Z,9Z,12Z,15Z,18Z,21Z)-Tetracosaheptaenoyl-CoA => (3R,6Z,9Z,12Z,15Z,18Z,21Z)-3-Hydroxytetracosahexaenoyl-CoA. (3R,6Z,9Z,12Z,15Z,18Z,21Z)-3-Hydroxytetracosahexaenoyl-CoA <=> (2E,6Z,9Z,12Z,15Z,18Z,21Z)-Tetracosaheptaenoyl-CoA + H2O (R07935, EC 4.2.1.119). Catalysed by (3R)-3-hydroxyacyl-CoA dehydrogenase / 3a,7a,12a-trihydroxy-5b-cholest-24-enoyl-CoA hydratase / enoyl-CoA hydratase 2: HSD17B4 (113489653).
3) (3R,6Z,9Z,12Z,15Z,18Z,21Z)-3-Hydroxytetracosahexaenoyl-CoA => (6Z,9Z,12Z,15Z,18Z,21Z)-3-Oxotetracosahexaenoyl-CoA. (3R,6Z,9Z,12Z,15Z,18Z,21Z)-3-Hydroxytetracosahexaenoyl-CoA + NAD+ <=> (6Z,9Z,12Z,15Z,18Z,21Z)-3-Oxotetracosahexaenoyl-CoA + NADH + H+ (R07936, EC 1.1.1.-). Catalysed by (3R)-3-hydroxyacyl-CoA dehydrogenase / 3a,7a,12a-trihydroxy-5b-cholest-24-enoyl-CoA hydratase / enoyl-CoA hydratase 2: HSD17B4.
4) (6Z,9Z,12Z,15Z,18Z,21Z)-3-Oxotetracosahexaenoyl-CoA => (4Z,7Z,10Z,13Z,16Z,19Z)-Docosahexaenoyl-CoA. (4Z,7Z,10Z,13Z,16Z,19Z)-Docosahexaenoyl-CoA + Acetyl-CoA <=> CoA + (6Z,9Z,12Z,15Z,18Z,21Z)-3-Oxotetracosahexaenoyl-CoA (R07937, EC 2.3.1.16, 2.3.1.176). Catalysed by acetyl-CoA acyltransferase 1: ACAA1; sterol carrier protein 2: SCP2 (113483071).
5) New starting compound: (6Z,9Z,12Z,15Z,18Z)-Tetracosapentaenoyl-CoA => (2E,6Z,9Z,12Z,15Z,18Z)-Tetracosahexaenoyl-CoA. (6Z,9Z,12Z,15Z,18Z)-Tetracosapentaenoyl-CoA + Oxygen <=> (2E,6Z,9Z,12Z,15Z,18Z)-Tetracosahexaenoyl-CoA + Hydrogen peroxide (R07950, EC 1.3.3.6). Catalysed by acyl-CoA oxidase: ACOX3, ACOX1.
6) (2E,6Z,9Z,12Z,15Z,18Z)-Tetracosahexaenoyl-CoA => (3R,6Z,9Z,12Z,15Z,18Z)-3-Hydroxytetracosapentaenoyl-CoA. (3R,6Z,9Z,12Z,15Z,18Z)-3-Hydroxytetracosapentaenoyl-CoA <=> (2E,6Z,9Z,12Z,15Z,18Z)-Tetracosahexaenoyl-CoA + H2O (R07951, EC 4.2.1.119). Catalysed by (3R)-3-hydroxyacyl-CoA dehydrogenase / 3a,7a,12a-trihydroxy-5b-cholest-24-enoyl-CoA hydratase / enoyl-CoA hydratase 2: HSD17B4.
7) (3R,6Z,9Z,12Z,15Z,18Z)-3-Hydroxytetracosapentaenoyl-CoA => (6Z,9Z,12Z,15Z,18Z)-3-Oxotetracosapentaenoyl-CoA. (3R,6Z,9Z,12Z,15Z,18Z)-3-Hydroxytetracosapentaenoyl-CoA + NAD+ <=> (6Z,9Z,12Z,15Z,18Z)-3-Oxotetracosapentaenoyl-CoA + NADH + H+ (R07952, EC 1.1.1.-). Catalysed by (3R)-3-hydroxyacyl-CoA dehydrogenase / 3a,7a,12a-trihydroxy-5b-cholest-24-enoyl-CoA hydratase / enoyl-CoA hydratase 2: HSD17B4.
8) (6Z,9Z,12Z,15Z,18Z)-3-Oxotetracosapentaenoyl-CoA => (4Z,7Z,10Z,13Z,16Z)-Docosapentaenoyl-CoA. (4Z,7Z,10Z,13Z,16Z)-Docosapentaenoyl-CoA + Acetyl-CoA <=> CoA + (6Z,9Z,12Z,15Z,18Z)-3-Oxotetracosapentaenoyl-CoA (R07953, EC 2.3.1.16, 2.3.1.176). Catalysed by acetyl-CoA acyltransferase 1: ACAA1; sterol carrier protein 2: SCP2.

## Reaction sequence 14
1) (25S)-3alpha,7alpha,12alpha-Trihydroxy-5beta-cholestan-26-oyl-CoA <=> (24E)-3alpha,7alpha,12alpha-Trihydroxy-5beta-cholest-24-enoyl-CoA. (25S)-3alpha,7alpha,12alpha-Trihydroxy-5beta-cholestan-26-oyl-CoA + Acceptor <=> (24E)-3alpha,7alpha,12alpha-Trihydroxy-5beta-cholest-24-enoyl-CoA + Reduced acceptor (R08735, EC 1.17.99.3). Catalysed by 3alpha,7alpha,12alpha-trihydroxy-5beta-cholestanoyl-CoA 24-hydroxylase: ACOX2 (113484962).
2) (24E)-3alpha,7alpha,12alpha-Trihydroxy-5beta-cholest-24-enoyl-CoA <=> (24R,25R)-3alpha,7alpha,12alpha,24-Tetrahydroxy-5beta-cholestanoyl-CoA. (24R,25R)-3alpha,7alpha,12alpha,24-Tetrahydroxy-5beta-cholestanoyl-CoA <=> (24E)-3alpha,7alpha,12alpha-Trihydroxy-5beta-cholest-24-enoyl-CoA + H2O (R04813, EC 4.2.1.107). Catalysed by (3R)-3-hydroxyacyl-CoA dehydrogenase / 3a,7a,12a-trihydroxy-5b-cholest-24-enoyl-CoA hydratase / enoyl-CoA hydratase 2: HSD17B4.
3) (24R,25R)-3alpha,7alpha,12alpha,24-Tetrahydroxy-5beta-cholestanoyl-CoA <=> 3alpha,7alpha,12alpha-Trihydroxy-5beta-24-oxocholestanoyl-CoA. (24R,25R)-3alpha,7alpha,12alpha,24-Tetrahydroxy-5beta-cholestanoyl-CoA + NAD+ <=> 3alpha,7alpha,12alpha-Trihydroxy-5beta-24-oxocholestanoyl-CoA + NADH + H+ (R04812, EC 1.1.1.-). Catalysed by (3R)-3-hydroxyacyl-CoA dehydrogenase / 3a,7a,12a-trihydroxy-5b-cholest-24-enoyl-CoA hydratase / enoyl-CoA hydratase 2: HSD17B4.
4) 3alpha,7alpha,12alpha-Trihydroxy-5beta-24-oxocholestanoyl-CoA <=> Choloyl-CoA. Propanoyl-CoA + Choloyl-CoA <=> CoA + 3alpha,7alpha,12alpha-Trihydroxy-5beta-24-oxocholestanoyl-CoA (R03719, EC 2.3.1.176). Catalysed by sterol carrier protein 2: SCP2.
5) New starting compound: (25S)-3alpha,7alpha-Dihydroxy-5beta-cholestanoyl-CoA <=> (24E)-3alpha,7alpha-Dihydroxy-5beta-cholest-24-enoyl-CoA. (25S)-3alpha,7alpha-Dihydroxy-5beta-cholestanoyl-CoA + Acceptor <=> (24E)-3alpha,7alpha-Dihydroxy-5beta-cholest-24-enoyl-CoA + Reduced acceptor (R08740, EC 1.17.99.3). Catalysed by 3alpha,7alpha,12alpha-trihydroxy-5beta-cholestanoyl-CoA 24-hydroxylase: ACOX2.
6) (24E)-3alpha,7alpha-Dihydroxy-5beta-cholest-24-enoyl-CoA <=> (24R,25R)-3alpha,7alpha,24-Trihydroxy-5beta-cholestanoyl-CoA. (24E)-3alpha,7alpha-Dihydroxy-5beta-cholest-24-enoyl-CoA + H2O <=> (24R,25R)-3alpha,7alpha,24-Trihydroxy-5beta-cholestanoyl-CoA (R04809, EC 4.2.1.107). Catalysed by (3R)-3-hydroxyacyl-CoA dehydrogenase / 3a,7a,12a-trihydroxy-5b-cholest-24-enoyl-CoA hydratase / enoyl-CoA hydratase 2: HSD17B4.
7) (24R,25R)-3alpha,7alpha,24-Trihydroxy-5beta-cholestanoyl-CoA <=> 3alpha,7alpha-Dihydroxy-5beta-24-oxocholestanoyl-CoA. (24R,25R)-3alpha,7alpha,24-Trihydroxy-5beta-cholestanoyl-CoA + NAD+ <=> 3alpha,7alpha-Dihydroxy-5beta-24-oxocholestanoyl-CoA + NADH + H+ (R04810, EC 1.1.1.-). Catalysed by (3R)-3-hydroxyacyl-CoA dehydrogenase / 3a,7a,12a-trihydroxy-5b-cholest-24-enoyl-CoA hydratase / enoyl-CoA hydratase 2: HSD17B4.
8) 3alpha,7alpha-Dihydroxy-5beta-24-oxocholestanoyl-CoA <=> Chenodeoxycholoyl-CoA. Propanoyl-CoA + Chenodeoxycholoyl-CoA <=> CoA + 3alpha,7alpha-Dihydroxy-5beta-24-oxocholestanoyl-CoA (R04811, EC 2.3.1.176). Catalysed by sterol carrier protein 2: SCP2.

## Reaction sequence 15 (genes listed for only part of it)
1) 4-Hydroxybenzoate + all-trans-Polyprenyl diphosphate <=> 4-Hydroxy-3-polyprenylbenzoate. all-trans-Polyprenyl diphosphate + 4-Hydroxybenzoate <=> 4-Hydroxy-3-polyprenylbenzoate + Diphosphate (R05000, EC 2.5.1.39). Catalysed by 4-hydroxybenzoate polyprenyltransferase: COQ2 (113479477).
2) 4-Hydroxy-3-polyprenylbenzoate <=> 3,4-Dihydroxy-5-polyprenylbenzoate. 4-Hydroxy-3-polyprenylbenzoate + 2 Reduced [2Fe-2S] ferredoxin + Oxygen + 2 H+ <=> 3,4-Dihydroxy-5-polyprenylbenzoate + 2 Oxidized [2Fe-2S] ferredoxin + H2O (R08770, EC 1.14.15.45). Catalysed by 4-hydroxy-3-polyprenylbenzoate 5-hydroxylase / 2-methoxy-6-polyprenylphenol 4-hydroxylase: COQ6 (113480568).
3) 3,4-Dihydroxy-5-polyprenylbenzoate <=> 3-Methoxy-4-hydroxy-5-polyprenylbenzoate. 3,4-Dihydroxy-5-polyprenylbenzoate + S-Adenosyl-L-methionine <=> 3-Methoxy-4-hydroxy-5-polyprenylbenzoate + S-Adenosyl-L-homocysteine (R08771, EC 2.1.1.114). Catalysed by polyprenyldihydroxybenzoate methyltransferase / 3-demethylubiquinol 3-O-methyltransferase: COQ3 (113478599).
4) 3-Methoxy-4-hydroxy-5-polyprenylbenzoate <=> 2-Polyprenyl-6-methoxyphenol. 3-Methoxy-4-hydroxy-5-polyprenylbenzoate <=> 2-Polyprenyl-6-methoxyphenol + CO2 (R08772, EC 4.1.1.130). Catalysed by 4-hydroxy-3-methoxy-5-polyprenylbenzoate decarboxylase: COQ4 (113486610).
5) 2-Polyprenyl-6-methoxyphenol <=> 2-Methoxy-6-all-trans-polyprenyl-1,4-benzoquinol. 2-Polyprenyl-6-methoxyphenol + 2 Reduced [2Fe-2S] ferredoxin + Oxygen + 2 H+ <=> 2-Methoxy-6-all-trans-polyprenyl-1,4-benzoquinol + 2 Oxidized [2Fe-2S] ferredoxin + H2O (R13426, EC 1.14.15.46). Catalysed by 4-hydroxy-3-polyprenylbenzoate 5-hydroxylase / 2-methoxy-6-polyprenylphenol 4-hydroxylase: COQ6.
6) 2-Methoxy-6-all-trans-polyprenyl-1,4-benzoquinol <=> 5-Methoxy-2-methyl-3-(all-trans-polyprenyl)benzene-1,4-diol. S-Adenosyl-L-methionine + 2-Methoxy-6-all-trans-polyprenyl-1,4-benzoquinol <=> S-Adenosyl-L-homocysteine + 5-Methoxy-2-methyl-3-(all-trans-polyprenyl)benzene-1,4-diol (R09737, EC 2.1.1.201). Catalysed by 2-methoxy-6-polyprenyl-1,4-benzoquinol methylase: COQ5 (113486065).
7) 5-Methoxy-2-methyl-3-(all-trans-polyprenyl)benzene-1,4-diol => 2-Polyprenyl-3-methyl-6-methoxy-1,4-benzoquinone. Reaction R13456.
8) 2-Polyprenyl-3-methyl-6-methoxy-1,4-benzoquinone <=> 2-Polyprenyl-3-methyl-5-hydroxy-6-methoxy-1,4-benzoquinone. 2-Polyprenyl-3-methyl-6-methoxy-1,4-benzoquinone + NADH + Oxygen <=> 2-Polyprenyl-3-methyl-5-hydroxy-6-methoxy-1,4-benzoquinone + NAD+ + H2O (R13408, EC 1.14.13.253). Catalysed by 3-demethoxyubiquinone 3-hydroxylase (NADH): COQ7 (113485848).
9) 2-Polyprenyl-3-methyl-5-hydroxy-6-methoxy-1,4-benzoquinone <=> Ubiquinone. 2-Polyprenyl-3-methyl-5-hydroxy-6-methoxy-1,4-benzoquinone + S-Adenosyl-L-methionine <=> Ubiquinone + S-Adenosyl-L-homocysteine (R08781, EC 2.1.1.64). Catalysed by polyprenyldihydroxybenzoate methyltransferase / 3-demethylubiquinol 3-O-methyltransferase: COQ3.

## Reaction sequence 16
1) D-Glucose 1-phosphate <=> UDP-glucose. UTP + D-Glucose 1-phosphate <=> Diphosphate + UDP-glucose (R00289, EC 2.7.7.9). Catalysed by UTP--glucose-1-phosphate uridylyltransferase: UGP2 (113477730).
2) UDP-glucose <=> UDP-glucuronate. Reaction R00286 (UGDH), as in step 1 of reaction sequence 12.
3) UDP-glucuronate <=> beta-D-Glucuronoside. Reaction R01383 (113479846, 113482056), as in step 2 of reaction sequence 12.
4) beta-D-Glucuronoside <=> D-Glucuronate. Reaction R01478 (GUSB, KL), as in step 3 of reaction sequence 12.
5) D-Glucuronate <=> L-Gulonate. Reaction R01481 (AKR1A1), as in step 4 of reaction sequence 12.
6) L-Gulonate <=> L-Gulono-1,4-lactone. L-Gulono-1,4-lactone + H2O <=> L-Gulonate (R02933, EC 3.1.1.17). Catalysed by gluconolactonase: 113478664, 113481550.
7) L-Gulono-1,4-lactone => Ascorbate. L-Gulono-1,4-lactone + Oxygen <=> L-xylo-Hexulonolactone + Hydrogen peroxide (R03184, EC 1.1.3.8). Catalysed by L-gulonolactone oxidase: 113478833. Then: Ascorbate <=> L-xylo-Hexulonolactone (R00647). Non-enzymatic. Alternatively: L-Gulono-1,4-lactone + Oxygen <=> Ascorbate + Hydrogen peroxide (R10053, EC 1.1.3.8). Catalysed by L-gulonolactone oxidase: 113478833.

## Reaction sequence 17
1) Cholesterol <=> 20alpha-Hydroxycholesterol. Cholesterol + Oxygen + 2 H+ + 2 Reduced adrenal ferredoxin <=> 20alpha-Hydroxycholesterol + H2O + 2 Oxidized adrenal ferredoxin (R01454, EC 1.14.15.6). Catalysed by cholesterol monooxygenase (side-chain-cleaving): 113483867.
2) 20alpha-Hydroxycholesterol <=> 20alpha,22beta-Dihydroxycholesterol. 20alpha-Hydroxycholesterol + Oxygen + 2 Reduced adrenal ferredoxin + 2 H+ <=> 20alpha,22beta-Dihydroxycholesterol + H2O + 2 Oxidized adrenal ferredoxin (R04854, EC 1.14.15.6). Catalysed by cholesterol monooxygenase (side-chain-cleaving): 113483867.
3) From the substrate of step 1: Cholesterol <=> 22(R)-Hydroxycholesterol. Cholesterol + Oxygen + 2 Reduced adrenal ferredoxin + 2 H+ <=> 22(R)-Hydroxycholesterol + H2O + 2 Oxidized adrenal ferredoxin (R02723, EC 1.14.15.6). Catalysed by cholesterol monooxygenase (side-chain-cleaving): 113483867.
4) 22(R)-Hydroxycholesterol <=> 20alpha,22beta-Dihydroxycholesterol. 22(R)-Hydroxycholesterol + Oxygen + 2 Reduced adrenal ferredoxin + 2 H+ <=> 20alpha,22beta-Dihydroxycholesterol + H2O + 2 Oxidized adrenal ferredoxin (R04855, EC 1.14.15.6). Catalysed by cholesterol monooxygenase (side-chain-cleaving): 113483867.
5) 20alpha,22beta-Dihydroxycholesterol <=> Pregnenolone. 20alpha,22beta-Dihydroxycholesterol + Oxygen + 2 Reduced adrenal ferredoxin + 2 H+ <=> 4-Methylpentanal + Pregnenolone + 2 H2O + 2 Oxidized adrenal ferredoxin (R03933, EC 1.14.15.6). Catalysed by cholesterol monooxygenase (side-chain-cleaving): 113483867.
6) Pregnenolone <=> Progesterone. Pregnenolone + NAD+ <=> Progesterone + NADH + H+ (R02216, EC 1.1.1.145, 5.3.3.1). Catalysed by 3beta-hydroxy-Delta5-steroid dehydrogenase / steroid Delta-isomerase: 113485872.

## Reaction sequence 18
1) Pregnenolone <=> 17alpha-Hydroxypregnenolone. Pregnenolone + [Reduced NADPH---hemoprotein reductase] + Oxygen <=> 17alpha-Hydroxypregnenolone + [Oxidized NADPH---hemoprotein reductase] + H2O (R03783, EC 1.14.14.19). Catalysed by steroid 17alpha-monooxygenase / 17alpha-hydroxyprogesterone deacetylase: 113481735.
2) 17alpha-Hydroxypregnenolone <=> Dehydroepiandrosterone. 17alpha-Hydroxypregnenolone + [Reduced NADPH---hemoprotein reductase] + Oxygen <=> Dehydroepiandrosterone + Acetate + [Oxidized NADPH---hemoprotein reductase] + H2O (R08517, EC 1.14.14.32). Catalysed by steroid 17alpha-monooxygenase / 17alpha-hydroxyprogesterone deacetylase: 113481735.
3) Dehydroepiandrosterone <=> Androstenedione. Dehydroepiandrosterone + NAD+ <=> Androstenedione + NADH + H+ (R01837, EC 1.1.1.145, 5.3.3.1). Catalysed by 3beta-hydroxy-Delta5-steroid dehydrogenase / steroid Delta-isomerase: 113485872.
4) Androstenedione <=> 19-Hydroxyandrost-4-ene-3,17-dione. Androstenedione + [Reduced NADPH---hemoprotein reductase] + Oxygen <=> 19-Hydroxyandrost-4-ene-3,17-dione + [Oxidized NADPH---hemoprotein reductase] + H2O (R01840, EC 1.14.14.14). Catalysed by aromatase: 113484084.
5) 19-Hydroxyandrost-4-ene-3,17-dione <=> 19-Oxoandrost-4-ene-3,17-dione. 19-Hydroxyandrost-4-ene-3,17-dione + [Reduced NADPH---hemoprotein reductase] + Oxygen <=> 19-Oxoandrost-4-ene-3,17-dione + [Oxidized NADPH---hemoprotein reductase] + 2 H2O (R04759, EC 1.14.14.14). Catalysed by aromatase: 113484084.
6) 19-Oxoandrost-4-ene-3,17-dione <=> Estrone. 19-Oxoandrost-4-ene-3,17-dione + Oxygen + [Reduced NADPH---hemoprotein reductase] <=> Estrone + Formate + [Oxidized NADPH---hemoprotein reductase] + H2O (R02351, EC 1.14.14.14). Catalysed by aromatase: 113484084.

## Reaction sequence 19
1) Uracil <=> 5,6-Dihydrouracil. 5,6-Dihydrouracil + NADP+ <=> Uracil + NADPH + H+ (R00978, EC 1.3.1.2). Catalysed by dihydropyrimidine dehydrogenase (NADP+): DPYD (113482868).
2) 5,6-Dihydrouracil <=> 3-Ureidopropionate. 5,6-Dihydrouracil + H2O <=> 3-Ureidopropionate (R02269, EC 3.5.2.2). Catalysed by dihydropyrimidinase: DPYS (113476618).
3) 3-Ureidopropionate <=> beta-Alanine. 3-Ureidopropionate + H2O <=> beta-Alanine + CO2 + Ammonia (R00905, EC 3.5.1.6). Catalysed by beta-ureidopropionase: UPB1 (113486122).
4) New starting compound: Thymine <=> (R)-5,6-Dihydrothymine. (R)-5,6-Dihydrothymine + NADP+ <=> Thymine + NADPH + H+ (R01415, EC 1.3.1.2). Catalysed by dihydropyrimidine dehydrogenase (NADP+): DPYD.
5) (R)-5,6-Dihydrothymine <=> (R)-3-Ureidoisobutyrate. (R)-5,6-Dihydrothymine + H2O <=> (R)-3-Ureidoisobutyrate (R03055, EC 3.5.2.2). Catalysed by dihydropyrimidinase: DPYS.
6) (R)-3-Ureidoisobutyrate <=> (R)-3-Amino-2-methylpropanoate. (R)-3-Ureidoisobutyrate + H2O <=> (R)-3-Amino-2-methylpropanoate + CO2 + Ammonia (R04666, EC 3.5.1.6). Catalysed by beta-ureidopropionase: UPB1.

## Reaction sequence 20
1) 2-Oxoglutarate + Enzyme N6-(lipoyl)lysine => [Dihydrolipoyllysine-residue succinyltransferase] S-succinyldihydrolipoyllysine. 2-Oxoglutarate + Thiamin diphosphate <=> 3-Carboxy-1-hydroxypropyl-ThPP + CO2 (R00621, EC 1.2.4.2). Catalysed by 2-oxoglutarate dehydrogenase E1 component: OGDHL (113481962), 113488137. Then: 3-Carboxy-1-hydroxypropyl-ThPP + Enzyme N6-(lipoyl)lysine <=> [Dihydrolipoyllysine-residue succinyltransferase] S-succinyldihydrolipoyllysine + Thiamin diphosphate (R03316, EC 1.2.4.2). Catalysed by 2-oxoglutarate dehydrogenase E1 component: OGDHL, 113488137. Alternatively: 2-Oxoglutarate + Enzyme N6-(lipoyl)lysine <=> [Dihydrolipoyllysine-residue succinyltransferase] S-succinyldihydrolipoyllysine + CO2 (R01700, EC 1.2.4.2). Catalysed by 2-oxoglutarate dehydrogenase E1 component: OGDHL, 113488137.
2) [Dihydrolipoyllysine-residue succinyltransferase] S-succinyldihydrolipoyllysine => Succinyl-CoA + Enzyme N6-(dihydrolipoyl)lysine. Succinyl-CoA + Enzyme N6-(dihydrolipoyl)lysine <=> CoA + [Dihydrolipoyllysine-residue succinyltransferase] S-succinyldihydrolipoyllysine (R02570, EC 2.3.1.61). Catalysed by 2-oxoglutarate dehydrogenase E2 component (dihydrolipoamide succinyltransferase): DLST (113480273).
3) Enzyme N6-(dihydrolipoyl)lysine <=> Enzyme N6-(lipoyl)lysine. Enzyme N6-(dihydrolipoyl)lysine + NAD+ <=> Enzyme N6-(lipoyl)lysine + NADH + H+ (R07618, EC 1.8.1.4). Catalysed by dihydrolipoyl dehydrogenase: DLD (113491435).

Name of this pathway: Metabolic pathways - Athene cunicularia (burrowing owl)
KEGG pathway acun01100
